Roseburia_intestinalis_L1-82_fna_assembly_RAST_fbamodel_SEED_model (hzauzqy/Exogenous-Nutrients): Reactions with no subsystem (part 1 of 2)
Organism: Roseburia intestinalis
221 reactions and 212 genes.

reaction | equation | compartment | EC | gene rule | PMID
lactate oxidation | L-Lactate + Ubiquinone-8 → Pyruvate + Ubiquinol-8 | cytosol_0 | 1.1.2.3 | COBRAProtein26 or COBRAProtein25 | -
UTP pyruvate 2 O phosphotransferase | Pyruvate + UTP → H+ + UDP + Phosphoenolpyruvate | cytosol_0 | 2.7.1.40 | COBRAProtein15 | -
CTP pyruvate 2 O phosphotransferase | CTP + Pyruvate → H+ + CDP + Phosphoenolpyruvate | cytosol_0 | 2.7.1.40 | COBRAProtein15 | -
pyruvate ferredoxin oxidoreductase | H+ + Acetyl-CoA + CO2 + Reducedferredoxin → CoA + Pyruvate + Oxidizedferredoxin | cytosol_0 | 1.2.7.1 | COBRAProtein29 or COBRAProtein28 or COBRAProtein27 or COBRAProtein29 or COBRAProtein28 | -
hydrogen ferredoxin oxidoreductase | 2 H+ + 2 Reducedferredoxin ⇌ 2 Oxidizedferredoxin + H2 | cytosol_0 | 1.12.7.2, 1.12.99.- | COBRAProtein130 or COBRAProtein131 | -
D glucose 6 phosphate aldose ketose isomerase | D-glucose-6-phosphate ⇌ D-fructose-6-phosphate | cytosol_0 | 5.3.1.9 | COBRAProtein24 | -
D mannose 6 phosphate aldose ketose isomerase | D-mannose-6-phosphate ⇌ D-fructose-6-phosphate | cytosol_0 | 5.3.1.8 | COBRAProtein284 or COBRAProtein633 | -
protein dithiol NADP plus oxidoreductase | NADP + Protein dithiol ⇌ H+ + NADPH + Protein disulfide | cytosol_0 | 1.8.1.8 | COBRAProtein129 | -
FACOAL160(ISO) | CoA + ATP + fa6 → PPi + AMP + fa6coa | cytosol_0 | 6.2.1.3 | COBRAProtein152 or COBRAProtein151 | -
DNA replication | → DNA replication | cytosol_0 | - | COBRAProtein165 or COBRAProtein175 or (COBRAProtein184 and COBRAProtein188 and (COBRAProtein180 or COBRAProtein178 or COBRAProtein161 or COBRAProtein186) and (COBRAProtein163 or COBRAProtein162) and (COBRAProtein171 or COBRAProtein182 or COBRAProtein168) and (COBRAProtein185 or COBRAProtein167 or COBRAProtein172 or COBRAProtein164) and COBRAProtein173 and COBRAProtein179 and COBRAProtein174 and (COBRAProtein181 or COBRAProtein177) and COBRAProtein187 and COBRAProtein166 and COBRAProtein176 and COBRAProtein170 and COBRAProtein160 and COBRAProtein189 and COBRAProtein169) or COBRAProtein183 | -
GramPositiveBiomass auto biomass | 41.257 H+ + 0.216753 L-Serine + 0.00719528 CoA + 41.2914 ATP + 0.00719528 UDP-N-acetylglucosamine + 0.00719528 NADP + 0.323695 L-Lysine + DNA replication + 0.409331 Glycine + 0.148326 L-Aspartate + 0.0424026 GTP + 0.00719528 Sulfate + 0.0114758 dCTP + 0.0261242 CTP + 0.056954 L-Cysteine + 0.00719528 NAD + 0.261005 L-Glutamate + 0.00719528 10-Formyltetrahydrofolate + 0.0251172 Phosphatidylglycerol dioctadecanoyl + 0.0251172 Stearoylcardiolipin (B. subtilis) + 0.00719528 S-Adenosyl-L-methionine + 0.00719528 ACP + 0.00719528 Putrescine + 0.00719528 5-Methyltetrahydrofolate + 0.0153996 dATP + 0.176189 L-Phenylalanine + 0.161028 L-Proline + 0.261005 L-Glutamine + 0.148326 L-Asparagine + 0.00719528 TPP + 0.267561 L-Alanine + 0.00719528 Ca2+ + 0.00719528 Cu2+ + 0.00719528 Tetrahydrofolate + 0.193398 L-Arginine + 0.0282247 UTP + 0.34746 L-Leucine + 0.0153996 TTP + 0.0114758 dGTP + 0.00719528 Ubiquinone-8 + 0.00719528 K+ + 0.00719528 FAD + 0.11104 L-Tyrosine + 0.00719528 Riboflavin + 0.00719528 FMN + 0.113498 L-Methionine + 0.270429 L-Isoleucine + 0.186842 L-Threonine + RNA transcription + 0.00719528 Spermidine + 0.00309563 glycerol teichoic acid (n=45), linked, glucose substituted + 0.00719528 BIOT + Protein biosynthesis + 0.0544956 L-Tryptophan + 0.0819482 L-Histidine + 0.00719528 Mg + 0.00719528 Co2+ + 0.00719528 Fe2+ + 0.00719528 Menaquinone 8 + 0.00719528 GSH + 0.00309563 glycerol teichoic acid (n=45), linked, unsubstituted + 0.00719528 Calomide + 0.00719528 fe3 + 0.307716 L-Valine + 0.00719528 Siroheme + 0.00719528 Pyridoxal phosphate + 0.00309563 Bactoprenyl diphosphate + 0.00309563 Peptidoglycan polymer (n subunits) + 0.00309563 glycerol teichoic acid (n=45), linked, D-ala substituted + 0.00719528 Cl- + 0.0251172 phosphatidylethanolamine dioctadecanoyl + 0.00309563 Stearoyllipoteichoic acid (n=24), linked, unsubstituted + 0.00309563 Stearoyllipoteichoic acid (n=24), linked, D-alanine substituted + 0.00719528 Zn2+ + 0.00309563 Stearoyllipoteichoic acid (n=24), linked, N-acetyl-D-glucosamine + 0.00719528 Mn2+ + 0.00719528 2-Demethylmenaquinone 8 + 0.00309563 tcam + 0.00309563 Stearoyllipoteichoic acid (n=24), linked, glucose substituted + 0.00719528 Heme → 0.184897 PPi + 41.257 ADP + 45.354 H2O + 41.2498 Phosphate + 0.0123825 Peptidoglycan polymer (n-1 subunits) + 0.00719528 Dimethylbenzimidazole + 0.00719528 apo-ACP + 0.00719528 Cobinamide + Biomass | cytosol_0 | - | - | -
Teichoic acid (glucose substituted) export | Prenol-45n teichoic acid-glucose substituted + Peptidoglycan polymer (n-1 subunits) ⇌ H+ + Undecaprenylphosphate + glycerol teichoic acid (n=45), linked, glucose substituted | cytosol_0 | 3.6.3.40 | (COBRAProtein418 or COBRAProtein416 or COBRAProtein415) and (COBRAProtein414 or COBRAProtein417) | -
Teichoic acid (unsubstituted) export | Peptidoglycan polymer (n-1 subunits) + Prenol-45n teichoic acid ⇌ H+ + Undecaprenylphosphate + glycerol teichoic acid (n=45), linked, unsubstituted | cytosol_0 | 3.6.3.40 | (COBRAProtein415 or COBRAProtein416 or COBRAProtein418) and (COBRAProtein414 or COBRAProtein417) | -
Teichoic acid (D-alanine substituted) export | Peptidoglycan polymer (n-1 subunits) + Prenol-45n teichoic acid-alanine substituted ⇌ H+ + Undecaprenylphosphate + glycerol teichoic acid (n=45), linked, D-ala substituted | cytosol_0 | 3.6.3.40 | (COBRAProtein418 or COBRAProtein416 or COBRAProtein415) and (COBRAProtein414 or COBRAProtein417) | -
Peptidoglycan subunit synthesis | Undecaprenyl-diphospho-N-acetylmuramoyl--N-acetylglucosamine-L-ala-D-glu-meso-2-6-diaminopimeloyl-D-ala-D-ala + Peptidoglycan polymer (n-1 subunits) ⇌ Bactoprenyl diphosphate + Peptidoglycan polymer (n subunits) | cytosol_0 | - | COBRAProtein728 or COBRAProtein727 | -
aminopeptidase | H2O + gly-asp-L ⇌ Glycine + L-Aspartate | cytosol_0 | 3.4.13.18 | COBRAProtein192 or COBRAProtein191 | -
Gly-Phe aminopeptidase | H2O + Gly-Phe ⇌ Glycine + L-Phenylalanine | cytosol_0 | 3.4.11.2 | COBRAProtein191 or COBRAProtein192 | -
aminopeptidase | H2O + L-alanylglycine ⇌ Glycine + L-Alanine | cytosol_0 | 3.4.13.18 | COBRAProtein192 or COBRAProtein191 | -
Gly-Try aminopeptidase | H2O + Gly-Tyr ⇌ Glycine + L-Tyrosine | cytosol_0 | 3.4.11.2 | COBRAProtein192 or COBRAProtein191 | -
aminopeptidase | H2O + Gly-Gln ⇌ Glycine + L-Glutamine | cytosol_0 | 3.4.13.18 | COBRAProtein191 or COBRAProtein192 | -
Gly-Cys aminopeptidase | H2O + Gly-Cys ⇌ Glycine + L-Cysteine | cytosol_0 | 3.4.11.2 | COBRAProtein191 or COBRAProtein192 | -
methionyl aminopeptidase | H2O + gly-glu-L ⇌ Glycine + L-Glutamate | cytosol_0 | - | COBRAProtein192 or COBRAProtein191 | -
10-Formyltetrahydrofolate:L-glutamate ligase (ADP-forming) | ATP + L-Glutamate + 10-Formyltetrahydrofolate → H+ + ADP + Phosphate + 10-Formyl-THF-L-glutamate | cytosol_0 | 6.3.2.12, 6.3.2.17 | COBRAProtein199 and COBRAProtein199 | -
methionyl aminopeptidase | H2O + ala-L-glu-L ⇌ L-Glutamate + L-Alanine | cytosol_0 | - | COBRAProtein192 or COBRAProtein191 | -
methionyl aminopeptidase | H2O + ala-L-Thr-L ⇌ L-Alanine + L-Threonine | cytosol_0 | - | COBRAProtein192 or COBRAProtein191 | -
aminopeptidase | H2O + Ala-Gln ⇌ L-Glutamine + L-Alanine | cytosol_0 | 3.4.13.18 | COBRAProtein192 or COBRAProtein191 | -
aminopeptidase | H2O + ala-L-asp-L ⇌ L-Aspartate + L-Alanine | cytosol_0 | 3.4.13.18 | COBRAProtein192 or COBRAProtein191 | -
aminopeptidase | H2O + Ala-His ⇌ L-Alanine + L-Histidine | cytosol_0 | 3.4.13.18 | COBRAProtein191 or COBRAProtein192 | -
methionyl aminopeptidase | H+ + H2O + met-L-ala-L ⇌ L-Alanine + L-Methionine | cytosol_0 | - | COBRAProtein192 or COBRAProtein191 | -
aminopeptidase | H2O + Gly-Met ⇌ Glycine + L-Methionine | cytosol_0 | 3.4.13.18 | COBRAProtein192 or COBRAProtein191 | -
Gly-Leu aminopeptidase | H2O + Gly-Leu ⇌ Glycine + L-Leucine | cytosol_0 | 3.4.11.2 | COBRAProtein192 or COBRAProtein191 | -
methionyl aminopeptidase | H2O + gly-asn-L ⇌ Glycine + L-Asparagine | cytosol_0 | - | COBRAProtein191 or COBRAProtein192 | -
O-Succinyl-L-homoserine succinate-lyase (adding cysteine) | H+ + Succinate + Cystathionine ⇌ L-Cysteine + O-Succinyl-L-homoserine | cytosol_0 | 2.5.1.48 | COBRAProtein336 | -
Sulfate adenyltransferase | ATP + H2O + GTP + Sulfate → PPi + H+ + Phosphate + GDP + APS | cytosol_0 | - | COBRAProtein85 and COBRAProtein86 | -
Lysophospholipase L1 (2-acylglycerophosphoethanolamine, n-C16:1) (periplasm) | H2O + 1-Acyl-sn-glycero-3-phosphoethanolamine hexadec-9-enoyl ⇌ H+ + Glycerophosphoethanolamine + hexadecenoate | cytosol_0 | 3.1.1.5 | COBRAProtein215 or COBRAProtein216 | -
Lysophospholipase L2 (2-acylglycerophosphoethanolamine, n-C12:0) | H2O + 2-Acyl-sn-glycero-3-phosphoethanolamine dodecanoyl ⇌ H+ + Glycerophosphoethanolamine + ddca | cytosol_0 | 3.1.1.5 | COBRAProtein215 or COBRAProtein216 | -
Lysophospholipase L2 (2-acylglycerophosphoethanolamine, n-C16:0) | H2O + 2-Acyl-sn-glycero-3-phosphoethanolamine (n-C16:0) ⇌ H+ + Glycerophosphoethanolamine + Palmitate | cytosol_0 | 3.1.1.5 | COBRAProtein215 or COBRAProtein216 | -
Lysophospholipase L1 (2-acylglycerophosphotidate, n-C16:0) (periplasm) | H2O + 1-hexadecanoyl-sn-glycerol 3-phosphate ⇌ 2 H+ + Glycerol-3-phosphate + Palmitate | cytosol_0 | 3.1.1.5 | COBRAProtein215 or COBRAProtein216 | -
isopentadecanoyl-CDPdiacylglycerol:sn-glycerol-3-phosphate 3-phosphatidyltransferase | Glycerol-3-phosphate + CDP-1,2-diisopentadecanoylglycerol ⇌ CMP + Diisopentadecanoylphosphatidylglycerophosphate | cytosol_0 | 2.7.8.5 | COBRAProtein224 | -
Lysophospholipase L2 (2-acylglycerophosphotidate, n-C12:0) | H2O + 2-dodecanoyl-sn-glycerol 3-phosphate ⇌ 2 H+ + Glycerol-3-phosphate + ddca | cytosol_0 | 3.1.1.5 | COBRAProtein215 or COBRAProtein216 | -
Lysophospholipase L1 (2-acylglycerophosphotidate, n-C12:0) (periplasm) | H2O + 1-dodecanoyl-sn-glycerol 3-phosphate ⇌ H+ + Glycerol-3-phosphate + ddca | cytosol_0 | 3.1.1.5 | COBRAProtein215 or COBRAProtein216 | -
Lysophospholipase L2 (2-acylglycerophosphotidate, n-C18:1) | H2O + 2-octadec-11-enoyl-sn-glycerol 3-phosphate ⇌ 2 H+ + Glycerol-3-phosphate + octadecenoate | cytosol_0 | 3.1.1.5 | COBRAProtein215 or COBRAProtein216 | -
Lysophospholipase L1 (2-acylglycerophosphotidate, n-C18:1) (periplasm) | H2O + 1-octadec-11-enoyl-sn-glycerol 3-phosphate ⇌ 2 H+ + Glycerol-3-phosphate + octadecenoate | cytosol_0 | 3.1.1.5 | COBRAProtein215 or COBRAProtein216 | -
anteisopentadecanoyl-CDPdiacylglycerol:sn-glycerol-3-phosphate 3-phosphatidyltransferase | Glycerol-3-phosphate + CDP-1,2-dianteisopentadecanoylglycerol ⇌ CMP + Dianteisopentadecanoylphosphatidylglycerophosphate | cytosol_0 | 2.7.8.5 | COBRAProtein224 | -
Phosphatidylglycerol synthase (n-C16:0) | Glycerol-3-phosphate + CDP-1,2-dihexadecanoylglycerol ⇌ CMP + Phosphatidylglycerophosphate dihexadecanoyl | cytosol_0 | 2.7.8.5 | COBRAProtein224 | -
Phosphatidylglycerol synthase (n-C18:1) | Glycerol-3-phosphate + CDP-1,2-dioctadec-11-enoylglycerol ⇌ CMP + Phosphatidylglycerophosphate dioctadec-11-enoyl | cytosol_0 | 2.7.8.5 | COBRAProtein224 | -
Lysophospholipase L2 (2-acylglycerophosphotidate, n-C18:0) | H2O + 2-octadecanoyl-sn-glycerol 3-phosphate ⇌ 2 H+ + Glycerol-3-phosphate + ocdca | cytosol_0 | 3.1.1.5 | COBRAProtein215 or COBRAProtein216 | -
Lysophospholipase L1 (2-acylglycerophosphotidate, n-C18:0) (periplasm) | H2O + 1-octadecanoyl-sn-glycerol 3-phosphate ⇌ H+ + Glycerol-3-phosphate + ocdca | cytosol_0 | 3.1.1.5 | COBRAProtein215 or COBRAProtein216 | -
isohexadecanoyl-CDPdiacylglycerol:sn-glycerol-3-phosphate 3-phosphatidyltransferase | Glycerol-3-phosphate + CDP-1,2-diisohexadecanoylglycerol ⇌ CMP + Diisohexadecanoylphosphatidylglycerophosphate | cytosol_0 | 2.7.8.5 | COBRAProtein224 | -
Lysophospholipase L2 (2-acylglycerophosphotidate, n-C16:1) | H2O + 2-hexadec-9-enoyl-sn-glycerol 3-phosphate ⇌ 2 H+ + hexadecenoate + Glycerol-3-phosphate | cytosol_0 | 3.1.1.5 | COBRAProtein215 or COBRAProtein216 | -
glycerol-3-phosphate acyltransferase (C12:0) | Glycerol-3-phosphate + Dodecanoyl-ACP → ACP + 1-dodecanoyl-sn-glycerol 3-phosphate | cytosol_0 | 2.3.1.15 | COBRAProtein270 or COBRAProtein271 | -
acyl-[acyl-carrier-protein] synthetase  (n-C16:1) | ATP + hexadecenoate + ACP → PPi + 2 H+ + AMP + Hexadecenoyl-ACP | cytosol_0 | 6.2.1.20 | COBRAProtein271 or COBRAProtein270 | -
laurate acyl carrier protein ligase | ATP + ACP + ddca → PPi + H+ + AMP + Dodecanoyl-ACP | cytosol_0 | 6.2.1.20 | COBRAProtein270 or COBRAProtein271 | -
acyl-[acyl-carrier-protein] synthetase  (n-C14:1) | ATP + ACP + tetradecenoate → PPi + 2 H+ + AMP + Tetradecenoyl-ACP | cytosol_0 | 6.2.1.20 | COBRAProtein270 or COBRAProtein271 | -
glycerol-3-phosphate acyltransferase (C14:1) | 2 H+ + Glycerol-3-phosphate + Tetradecenoyl-ACP → ACP + 1-tetradec-7-enoyl-sn-glycerol 3-phosphate | cytosol_0 | 2.3.1.15 | COBRAProtein270 or COBRAProtein271 | -
Lysophospholipase L1 (2-acylglycerophosphotidate, n-C14:1) (periplasm) | H2O + 1-tetradec-7-enoyl-sn-glycerol 3-phosphate → 2 H+ + Glycerol-3-phosphate + tetradecenoate | cytosol_0 | 3.1.1.5 | COBRAProtein215 or COBRAProtein216 | -
Phosphatidylglycerol synthase (n-C18:0) | Glycerol-3-phosphate + CDP-1,2-dioctadecanoylglycerol ⇌ CMP + Phosphatidylglycerophosphate dioctadecanoyl | cytosol_0 | 2.7.8.5 | COBRAProtein224 | -
phosphatidylglycerol phosphate phosphatase (n-C18:0) | H2O + Phosphatidylglycerophosphate dioctadecanoyl → H+ + Phosphate + Phosphatidylglycerol dioctadecanoyl | cytosol_0 | 3.1.3.27 | unknown gene | -
stearoyl-cardiolipin synthase | 2 Phosphatidylglycerol dioctadecanoyl ⇌ Glycerol + Stearoylcardiolipin (B. subtilis) | cytosol_0 | - | COBRAProtein219 | -
isoheptadecanoyl-cardiolipin synthase | 2 Diisoheptadecanoylphosphatidylglycerol ⇌ Glycerol + Isoheptadecanoylcardiolipin (B. subtilis) | cytosol_0 | - | COBRAProtein219 | -
anteisoheptadecanoyl-cardiolipin synthase | 2 Dianteisoheptadecanoylphosphatidylglycerol ⇌ Glycerol + Anteisoheptadecanoylcardiolipin (B. subtilis) | cytosol_0 | - | COBRAProtein219 | -
myristoyl-cardiolipin synthase | 2 Phosphatidylglycerol ditetradecanoyl ⇌ Glycerol + Myristoylcardiolipin (B. subtilis) | cytosol_0 | - | COBRAProtein219 | -
isohexadecanoyl-cardiolipin synthase | 2 Diisohexadecanoylphosphatidylglycerol ⇌ Glycerol + Isohexadecanoylcardiolipin (B. subtilis) | cytosol_0 | - | COBRAProtein219 | -
isopentadecanoyl-cardiolipin synthase | 2 Diisopentadecanoylphosphatidylglycerol ⇌ Glycerol + Isopentadecanoylcardiolipin (B. subtilis) | cytosol_0 | - | COBRAProtein219 | -
palmitoyl-cardiolipin synthase | 2 Phosphatidylglycerol dihexadecanoyl ⇌ Glycerol + Palmitoylcardiolipin (B. subtilis) | cytosol_0 | - | COBRAProtein219 | -
isotetradecanoyl-cardiolipin synthase | 2 Diisotetradecanoylphosphatidylglycerol ⇌ Glycerol + Isotetradecanoylcardiolipin (B. subtilis) | cytosol_0 | - | COBRAProtein219 | -
anteisopentadecanoyl-cardiolipin synthase | 2 Dianteisopentadecanoylphosphatidylglycerol ⇌ Glycerol + Anteisopentadecanoylcardiolipin (B. subtilis) | cytosol_0 | - | COBRAProtein219 | -
Lysophospholipase L2 (2-acylglycerophosphotidate, n-C16:0) | H2O + 2-hexadecanoyl-sn-glycerol 3-phosphate ⇌ 2 H+ + Glycerol-3-phosphate + Palmitate | cytosol_0 | 3.1.1.5 | COBRAProtein215 or COBRAProtein216 | -
Phosphatidylglycerol synthase (n-C14:1) | Glycerol-3-phosphate + CDP-1,2-ditetradec-7-enoylglycerol ⇌ CMP + Phosphatidylglycerophosphate ditetradec-7-enoyl | cytosol_0 | 2.7.8.5 | COBRAProtein224 | -
Lysophospholipase L2 (2-acylglycerophosphotidate, n-C14:0) | H2O + 2-tetradecanoyl-sn-glycerol 3-phosphate ⇌ 2 H+ + Glycerol-3-phosphate + Myristic acid | cytosol_0 | 3.1.1.5 | COBRAProtein215 or COBRAProtein216 | -
Glycerophosphodiester phosphodiesterase (Glycerophosphoserine) | H2O + Glycerophosphoserine ⇌ H+ + L-Serine + Glycerol-3-phosphate | cytosol_0 | 3.1.4.46 | COBRAProtein275 or COBRAProtein276 | -
Phosphatidylserine syntase (n-C18:0) | L-Serine + CDP-1,2-dioctadecanoylglycerol → 2 H+ + CMP + phosphatidylserine dioctadecanoyl | cytosol_0 | 2.7.8.8 | unknown gene | -
Phosphatidylserine decarboxylase (n-C18:0) | 2 H+ + phosphatidylserine dioctadecanoyl → CO2 + phosphatidylethanolamine dioctadecanoyl | cytosol_0 | 4.1.1.65 | unknown gene | -
anteisoheptadecanoyl-CDPdiacylglycerol:sn-glycerol-3-phosphate 3-phosphatidyltransferase | Glycerol-3-phosphate + CDP-1,2-dianteisoheptadecanoylglycerol ⇌ CMP + Dianteisoheptadecanoylphosphatidylglycerophosphate | cytosol_0 | 2.7.8.5 | COBRAProtein224 | -
Phosphatidylglycerol synthase (n-C14:0) | Glycerol-3-phosphate + CDP-1,2-ditetradecanoylglycerol ⇌ CMP + Phosphatidylglycerophosphate ditetradecanoyl | cytosol_0 | 2.7.8.5 | COBRAProtein224 | -
isoheptadecanoyl-CDPdiacylglycerol:sn-glycerol-3-phosphate 3-phosphatidyltransferase | Glycerol-3-phosphate + CDP-1,2-diisoheptadecanoylglycerol ⇌ CMP + Diisoheptadecanoylphosphatidylglycerophosphate | cytosol_0 | 2.7.8.5 | COBRAProtein224 | -
glycerol-3-phosphate acyltransferase (C16:0) | 2 H+ + Glycerol-3-phosphate + Palmitoyl-ACP → ACP + 1-hexadecanoyl-sn-glycerol 3-phosphate | cytosol_0 | 2.3.1.15 | COBRAProtein270 or COBRAProtein271 | -
Lysophospholipase L1 (2-acylglycerophosphotidate, n-C16:1) (periplasm) | H2O + 1-hexadec-9-enoyl-sn-glycerol 3-phosphate ⇌ 2 H+ + hexadecenoate + Glycerol-3-phosphate | cytosol_0 | 3.1.1.5 | COBRAProtein215 or COBRAProtein216 | -
isotetradecanoyl-CDPdiacylglycerol:sn-glycerol-3-phosphate 3-phosphatidyltransferase | Glycerol-3-phosphate + CDP-1,2-diisotetradecanoylglycerol ⇌ CMP + Diisotetradecanoylphosphatidylglycerophosphate | cytosol_0 | 2.7.8.5 | COBRAProtein224 | -
Lysophospholipase L1 (2-acylglycerophosphotidate, n-C14:0) (periplasm) | H2O + 1-tetradecanoyl-sn-glycerol 3-phosphate ⇌ H+ + Glycerol-3-phosphate + Myristic acid | cytosol_0 | 3.1.1.5 | COBRAProtein215 or COBRAProtein216 | -
Phosphatidylglycerol synthase (n-C12:0) | Glycerol-3-phosphate + CDP-1,2-didodecanoylglycerol ⇌ CMP + Phosphatidylglycerophosphate didodecanoyl | cytosol_0 | 2.7.8.5 | COBRAProtein224 | -
Phosphatidylglycerol synthase (n-C16:1) | Glycerol-3-phosphate + CDP-1,2-dihexadec-9-enoylglycerol ⇌ CMP + Phosphatidylglycerophosphate dihexadec-9-enoyl | cytosol_0 | 2.7.8.5 | COBRAProtein224 | -
Lysophospholipase L2 (2-acylglycerophosphoethanolamine, n-C14:0) | H2O + 2-Acyl-sn-glycero-3-phosphoethanolamine tetradecanoyl ⇌ H+ + Glycerophosphoethanolamine + Myristic acid | cytosol_0 | 3.1.1.5 | COBRAProtein215 or COBRAProtein216 | -
Lysophospholipase L2 (2-acylglycerophosphoethanolamine, n-C18:1) | H2O + 2-Acyl-sn-glycero-3-phosphoethanolamine octadec-11-enoyl ⇌ H+ + Glycerophosphoethanolamine + octadecenoate | cytosol_0 | 3.1.1.5 | COBRAProtein215 or COBRAProtein216 | -
Lysophospholipase L2 (2-acylglycerophosphoethanolamine, n-C18:0) | H2O + 2-Acyl-sn-glycero-3-phosphoethanolamine (n-C18:0) ⇌ H+ + Glycerophosphoethanolamine + ocdca | cytosol_0 | 3.1.1.5 | COBRAProtein215 or COBRAProtein216 | -
Lysophospholipase L1 (2-acylglycerophosphoethanolamine, n-C14:0) (periplasm) | H2O + 1-Acyl-sn-glycero-3-phosphoethanolamine tetradecanoyl ⇌ H+ + Glycerophosphoethanolamine + Myristic acid | cytosol_0 | 3.1.1.5 | COBRAProtein215 or COBRAProtein216 | -
Lysophospholipase L1 (2-acylglycerophosphoethanolamine, n-C12:0) (periplasm) | H2O + 1-Acyl-sn-glycero-3-phosphoethanolamine dodecanoyl ⇌ H+ + Glycerophosphoethanolamine + ddca | cytosol_0 | 3.1.1.5 | COBRAProtein215 or COBRAProtein216 | -
Lysophospholipase L1 (2-acylglycerophosphoethanolamine, n-C16:0) (periplasm) | H2O + 1-Acyl-sn-glycero-3-phosphoethanolamine hexadecanoyl ⇌ H+ + Glycerophosphoethanolamine + Palmitate | cytosol_0 | 3.1.1.5 | COBRAProtein215 or COBRAProtein216 | -
Lysophospholipase L1 (2-acylglycerophosphoglycerol, n-C16:0) (periplasm) | H2O + 1-Acyl-sn-glycero-3-phosphoglycerol hexadecanoyl ⇌ H+ + Glycerophosphoglycerol + Palmitate | cytosol_0 | 3.1.1.5 | COBRAProtein215 or COBRAProtein216 | -
Lysophospholipase L2 (2-acylglycerophosphoglycerol, n-C16:0) | H2O + 2-Acyl-sn-glycero-3-phosphoglycerol hexadecanoyl ⇌ H+ + Glycerophosphoglycerol + Palmitate | cytosol_0 | 3.1.1.5 | COBRAProtein215 or COBRAProtein216 | -
Glycerophosphodiester phosphodiesterase (Glycerophosphoglycerol) | H2O + Glycerophosphoglycerol → H+ + Glycerol + Glycerol-3-phosphate | cytosol_0 | 3.1.4.46 | COBRAProtein276 or COBRAProtein275 | -
Lysophospholipase L1 (2-acylglycerophosphoglycerol, n-C16:1) (periplasm) | H2O + 1-Acyl-sn-glycero-3-phosphoglycerol hexadec-9-enoyl ⇌ H+ + hexadecenoate + Glycerophosphoglycerol | cytosol_0 | 3.1.1.5 | COBRAProtein215 or COBRAProtein216 | -
Lysophospholipase L2 (2-acylglycerophosphoglycerol, n-C12:0) | H2O + 2-Acyl-sn-glycero-3-phosphoglycerol dodecanoyl ⇌ H+ + ddca + Glycerophosphoglycerol | cytosol_0 | 3.1.1.5 | COBRAProtein215 or COBRAProtein216 | -
Lysophospholipase L1 (2-acylglycerophosphoglycerol, n-C12:0) (periplasm) | H2O + 1-Acyl-sn-glycero-3-phosphoglycerol dodecanoyl ⇌ H+ + ddca + Glycerophosphoglycerol | cytosol_0 | 3.1.1.5 | COBRAProtein215 or COBRAProtein216 | -
Lysophospholipase L1 (2-acylglycerophosphoglycerol, n-C18:0) (periplasm) | H2O + 1-Acyl-sn-glycero-3-phosphoglycerol octadecanoyl ⇌ H+ + Glycerophosphoglycerol + ocdca | cytosol_0 | 3.1.1.5 | COBRAProtein215 or COBRAProtein216 | -
Lysophospholipase L2 (2-acylglycerophosphoglycerol, n-C18:0) | H2O + 2-Acyl-sn-glycero-3-phosphoglycerol octadecanoyl ⇌ H+ + Glycerophosphoglycerol + ocdca | cytosol_0 | 3.1.1.5 | COBRAProtein215 or COBRAProtein216 | -
Lysophospholipase L1 (2-acylglycerophosphoglycerol, n-C14:1) (periplasm) | H2O + 1-Acyl-sn-glycero-3-phosphoglycerol tetradec-7-enoyl ⇌ H+ + Glycerophosphoglycerol + tetradecenoate | cytosol_0 | 3.1.1.5 | COBRAProtein215 or COBRAProtein216 | -
Lysophospholipase L2 (2-acylglycerophosphoglycerol, n-C14:0) | H2O + 2-Acyl-sn-glycero-3-phosphoglycerol tetradecanoyl ⇌ H+ + Glycerophosphoglycerol + Myristic acid | cytosol_0 | 3.1.1.5 | COBRAProtein215 or COBRAProtein216 | -
Lysophospholipase L2 (2-acylglycerophosphoglycerol, n-C18:1) | H2O + 2-Acyl-sn-glycero-3-phosphoglycerol octadec-11-enoyl ⇌ H+ + octadecenoate + Glycerophosphoglycerol | cytosol_0 | 3.1.1.5 | COBRAProtein215 or COBRAProtein216 | -
Lysophospholipase L1 (2-acylglycerophosphoglycerol, n-C14:0) (periplasm) | H2O + 1-Acyl-sn-glycero-3-phosphoglycerol tetradecanoyl ⇌ H+ + Glycerophosphoglycerol + Myristic acid | cytosol_0 | 3.1.1.5 | COBRAProtein215 or COBRAProtein216 | -
Lysophospholipase L1 (2-acylglycerophosphoglycerol, n-C18:1) (periplasm) | H2O + 1-Acyl-sn-glycero-3-phosphoglycerol octadec-11-enoyl ⇌ H+ + octadecenoate + Glycerophosphoglycerol | cytosol_0 | 3.1.1.5 | COBRAProtein215 or COBRAProtein216 | -
Lysophospholipase L2 (2-acylglycerophosphoglycerol, n-C16:1) | H2O + 2-Acyl-sn-glycero-3-phosphoglycerol hexadec-9-enoyl ⇌ H+ + hexadecenoate + Glycerophosphoglycerol | cytosol_0 | 3.1.1.5 | COBRAProtein215 or COBRAProtein216 | -
fatty-acid--CoA ligase (hexadecenoate), peroxisomal | CoA + ATP + hexadecenoate → PPi + AMP + Hexadecenoyl-CoA | cytosol_0 | - | COBRAProtein151 or COBRAProtein152 | -
Lysophospholipase L2 (2-acylglycerophosphoethanolamine, n-C16:1) | H2O + 2-Acyl-sn-glycero-3-phosphoethanolamine hexadec-9-enoyl ⇌ H+ + Glycerophosphoethanolamine + hexadecenoate | cytosol_0 | 3.1.1.5 | COBRAProtein215 or COBRAProtein216 | -
Lysophospholipase L1 (2-acylglycerophosphoethanolamine, n-C14:1) (periplasm) | H2O + 1-Acyl-sn-glycero-3-phosphoethanolamine tetradec-7-enoyl ⇌ H+ + Glycerophosphoethanolamine + tetradecenoate | cytosol_0 | 3.1.1.5 | COBRAProtein215 or COBRAProtein216 | -
fatty-acid--CoA ligase (octadecenoate) | CoA + ATP + octadecenoate → PPi + AMP + Octadecenoyl-CoA | cytosol_0 | - | COBRAProtein152 or COBRAProtein151 | -
anteisopentadecanoyl-UDP-glucosyltransferase (monoglucosyl) | UDP-glucose + 1,2-Dianteisopentadecanoyl-sn-glycerol ⇌ UDP + Monoglucosyl-1,2 dianteisopentadecanoylglycerol | cytosol_0 | - | COBRAProtein159 | -